126 (SBRG/bigg_models): Transport, Inner Membrane (part 2 of 2)
Organism: an organism or community that the file does not name
329 reactions and 247 genes.

171. Inosine transport in via proton symport (periplasm) (INSt2pp)
   H+ [periplasm] + Inosine [periplasm] => Inosine [cytosol] + H+ [cytosol]
   Genes: nupG

172. Isethionate transport via ABC system (periplasm) (ISETACabcpp)
   ATP [cytosol] + Isethionic acid [periplasm] + H2O [cytosol] => ADP [cytosol] + Phosphate [cytosol] + Isethionic acid [cytosol] + H+ [cytosol]
   Genes: (ECBD_3296 and ECBD_3295 and ECBD_3294) or (ECBD_2659 and ECBD_2662 and ECBD_2661)

173. KDO(2)-lipid IV A transport via ABC system (periplasm) (K2L4Aabcpp)
   ATP [cytosol] + H2O [cytosol] + KDO(2)-lipid IV(A) [cytosol] => ADP [cytosol] + Phosphate [cytosol] + H+ [cytosol] + KDO(2)-lipid IV(A) [periplasm]
   Genes: ECBD_2681

174. L-LACt2rpp
   H+ [periplasm] + L-Lactate [periplasm] <=> H+ [cytosol] + L-Lactate [cytosol]
   Genes: ECBD_0122 or ECBD_0764

175. L-alanyl-D-glutamate transport in via proton symport (periplasm) (LALADGLUtpp)
   H+ [periplasm] + L-alanine-D-glutamate [periplasm] => L-alanine-D-glutamate [cytosol] + H+ [cytosol]
   Genes: ECBD_2009 or ECBD_0245 or ECBD_3900 or ECBD_2952

176. L-alanyl-L-glutamate transport in via proton symport (periplasm) (LALALGLUtpp)
   L-alanine-L-glutamate [periplasm] + H+ [periplasm] => L-alanine-L-glutamate [cytosol] + H+ [cytosol]
   Genes: ECBD_2009 or ECBD_0245 or ECBD_3900 or ECBD_2952

177. L-leucine transport via ABC system (periplasm) (LEUabcpp)
   ATP [cytosol] + H2O [cytosol] + L-Leucine [periplasm] => ADP [cytosol] + L-Leucine [cytosol] + Phosphate [cytosol] + H+ [cytosol]
   Genes: (ECBD_0287 and ECBD_0286 and ECBD_0284 and ECBD_0281 and ECBD_0285) or (ECBD_0287 and ECBD_0286 and ECBD_0284 and ECBD_0283 and ECBD_0285)

178. L-leucine reversible transport via proton symport (periplasm) (LEUt2rpp)
   H+ [periplasm] + L-Leucine [periplasm] <=> L-Leucine [cytosol] + H+ [cytosol]
   Genes: ECBD_3260

179. Lipoate transport via proton symport (periplasm) (LIPOt2pp)
   Lipoate [periplasm] + H+ [periplasm] => Lipoate [cytosol] + H+ [cytosol]

180. L-Lyxose transport via proton symport (periplasm) (LYXt2pp)
   H+ [periplasm] + L-Lyxose [periplasm] => L-Lyxose [cytosol] + H+ [cytosol]
   Genes: ECBD_4116

181. D-Malate transport via proton symport (2 H) (periplasm) (MALDt2_2pp)
   2 H+ [periplasm] + D-Malate [periplasm] => D-Malate [cytosol] + 2 H+ [cytosol]
   Genes: ECBD_0211

182. Maltohexaose transport via ABC system (periplasm) (MALTHXabcpp)
   ATP [cytosol] + Maltohexaose [periplasm] + H2O [cytosol] => Maltohexaose [cytosol] + ADP [cytosol] + Phosphate [cytosol] + H+ [cytosol]
   Genes: ECBD_4002 and ECBD_4003 and ECBD_4004 and ECBD_4000

183. Maltopentaose transport via ABC system (periplasm) (MALTPTabcpp)
   Maltopentaose [periplasm] + ATP [cytosol] + H2O [cytosol] => ADP [cytosol] + Maltopentaose [cytosol] + Phosphate [cytosol] + H+ [cytosol]
   Genes: ECBD_4002 and ECBD_4003 and ECBD_4004 and ECBD_4000

184. Maltotriose transport via ABC system (periplasm) (MALTTRabcpp), EC 3.6.3
   ATP [cytosol] + H2O [cytosol] + Maltotriose [periplasm] => ADP [cytosol] + Maltotriose [cytosol] + Phosphate [cytosol] + H+ [cytosol]
   Genes: ECBD_4002 and ECBD_4003 and ECBD_4004 and ECBD_4000

185. Maltotetraose transport via ABC system (periplasm) (MALTTTRabcpp), EC 3.6.3
   ATP [cytosol] + Maltotetraose [periplasm] + H2O [cytosol] => Maltotetraose [cytosol] + ADP [cytosol] + Phosphate [cytosol] + H+ [cytosol]
   Genes: ECBD_4002 and ECBD_4003 and ECBD_4004 and ECBD_4000

186. Maltose transport via ABC system (periplasm) (MALTabcpp), EC 3.6.3.19
   ATP [cytosol] + H2O [cytosol] + Maltose [periplasm] => H+ [cytosol] + ADP [cytosol] + Phosphate [cytosol] + Maltose [cytosol]
   Genes: ECBD_4002 and ECBD_4003 and ECBD_4004 and ECBD_4000

187. Maltose transport via PEP:Pyr PTS (periplasm) (MALTptspp)
   Phosphoenolpyruvate [cytosol] + Maltose [periplasm] => Maltose 6'-phosphate [cytosol] + Pyruvate [cytosol]
   Genes: ECBD_1264 and ECBD_2024 and ECBD_1266 and ECBD_1265

188. Mannose-6-phosphate transport via phosphate antiport (periplasm) (MAN6Pt6_2pp)
   D-Mannose 6-phosphate [periplasm] + 2 Phosphate [cytosol] => 2 Phosphate [periplasm] + D-Mannose 6-phosphate [cytosol]
   Genes: ECBD_0037

189. 2-O-alpha-mannosyl-D-glycerate transport via PEP:Pyr PTS (periplasm) (MANGLYCptspp)
   2(alpha-D-Mannosyl)-D-glycerate [periplasm] + Phosphoenolpyruvate [cytosol] => 2(alpha-D-Mannosyl-6-phosphate)-D-glycerate [cytosol] + Pyruvate [cytosol]
   Genes: ECBD_2930 and ECBD_1266 and ECBD_1265

190. D-mannose transport via PEP:Pyr PTS (periplasm) (MANptspp)
   D-Mannose [periplasm] + Phosphoenolpyruvate [cytosol] => Pyruvate [cytosol] + D-Mannose 6-phosphate [cytosol]
   Genes: ECBD_1824 and ECBD_1823 and ECBD_1822 and ECBD_1266 and ECBD_1265

191. Methanol reversible transport via diffusion (periplasm) (MEOHtrpp)
   Methanol [periplasm] <=> Methanol [cytosol]
   Genes: none (spontaneous)

192. D-methionine transport via ABC system (periplasm) (METDabcpp)
   D-Methionine [periplasm] + ATP [cytosol] + H2O [cytosol] => D-Methionine [cytosol] + ADP [cytosol] + Phosphate [cytosol] + H+ [cytosol]
   Genes: ECBD_3420 and ECBD_3419 and ECBD_3421

193. L-methionine S-oxide transport via ABC system (periplasm) (METSOX1abcpp)
   L-Methionine Sulfoxide [periplasm] + ATP [cytosol] + H2O [cytosol] => ADP [cytosol] + L-Methionine Sulfoxide [cytosol] + Phosphate [cytosol] + H+ [cytosol]

194. L-methionine R-oxide transport via ABC system (periplasm) (METSOX2abcpp)
   ATP [cytosol] + H2O [cytosol] + L-methionine-R-sulfoxide [periplasm] => ADP [cytosol] + Phosphate [cytosol] + L-methionine-R-sulfoxide [cytosol] + H+ [cytosol]

195. L-methionine transport via ABC system (periplasm) (METabcpp)
   ATP [cytosol] + L-Methionine [periplasm] + H2O [cytosol] => ADP [cytosol] + Phosphate [cytosol] + H+ [cytosol] + L-Methionine [cytosol]
   Genes: ECBD_3420 and ECBD_3419 and ECBD_3421

196. Mannitol transport via PEP:Pyr PTS (periplasm) (MNLptspp)
   D-Mannitol [periplasm] + Phosphoenolpyruvate [cytosol] => Pyruvate [cytosol] + D-Mannitol 1-phosphate [cytosol]
   Genes: ECBD_0129 and ECBD_1266 and ECBD_1265

197. Manganese (Mn+2) transport in via proton symport (periplasm) (MNt2pp)
   H+ [periplasm] + Mn2+ [periplasm] => H+ [cytosol] + Mn2+ [cytosol]
   Genes: ECBD_1281

198. Methanesulfonate transport via ABC system (periplasm) (MSO3abcpp)
   ATP [cytosol] + H2O [cytosol] + methanesulfonate [periplasm] => ADP [cytosol] + methanesulfonate [cytosol] + Phosphate [cytosol] + H+ [cytosol]
   Genes: ECBD_2659 and ECBD_2662 and ECBD_2661

199. Nicotinic acid uptake (periplasm) (NACtpp)
   Nicotinate [periplasm] => Nicotinate [cytosol]

200. NMN permease (periplasm) (NMNPtpp)
   NMN [periplasm] => NMN [cytosol]
   Genes: ECBD_2916

201. NMN transport via NMN glycohydrolase (periplasm) (NMNt7pp), EC 3.2.2.14
   NMN [periplasm] + H2O [cytosol] => alpha-D-Ribose 5-phosphate [cytosol] + Nicotinamide [cytosol] + H+ [cytosol]

202. Orotate transport via proton symport (2 H) (periplasm) (OROTt2_2pp)
   2 H+ [periplasm] + Orotate [periplasm] => 2 H+ [cytosol] + Orotate [cytosol]
   Genes: ECBD_0211

203. Phosphatidate transport via ABC system (n-C12:0, periplasm) (PA120abcpp)
   ATP [cytosol] + H2O [cytosol] + 1,2-didodecanoyl-sn-glycerol 3-phosphate [cytosol] => ADP [cytosol] + 1,2-didodecanoyl-sn-glycerol 3-phosphate [periplasm] + Phosphate [cytosol] + H+ [cytosol]
   Genes: ECBD_2681

204. Phosphatidate transport via ABC system (n-C14:0, periplasm) (PA140abcpp)
   1,2-ditetradecanoyl-sn-glycerol 3-phosphate [cytosol] + ATP [cytosol] + H2O [cytosol] => ADP [cytosol] + Phosphate [cytosol] + H+ [cytosol] + 1,2-ditetradecanoyl-sn-glycerol 3-phosphate [periplasm]
   Genes: ECBD_2681

205. Phosphatidate transport via ABC system (n-C14:1, periplasm) (PA141abcpp)
   ATP [cytosol] + 1,2-ditetradec-7-enoyl-sn-glycerol 3-phosphate [cytosol] + H2O [cytosol] => ADP [cytosol] + H+ [cytosol] + Phosphate [cytosol] + 1,2-ditetradec-7-enoyl-sn-glycerol 3-phosphate [periplasm]
   Genes: ECBD_2681

206. Phosphatidate transport via ABC system (n-C16:0, periplasm) (PA160abcpp)
   ATP [cytosol] + 1,2-dihexadecanoyl-sn-glycerol 3-phosphate [cytosol] + H2O [cytosol] => ADP [cytosol] + 1,2-dihexadecanoyl-sn-glycerol 3-phosphate [periplasm] + Phosphate [cytosol] + H+ [cytosol]
   Genes: ECBD_2681

207. Phosphatidate transport via ABC system (n-C16:1, periplasm) (PA161abcpp)
   ATP [cytosol] + H2O [cytosol] + 1,2-dihexadec-9-enoyl-sn-glycerol 3-phosphate [cytosol] => ADP [cytosol] + Phosphate [cytosol] + H+ [cytosol] + 1,2-dihexadec-9-enoyl-sn-glycerol 3-phosphate [periplasm]
   Genes: ECBD_2681

208. Phosphatidate transport via ABC system (n-C18:0, periplasm) (PA180abcpp)
   ATP [cytosol] + H2O [cytosol] + 1,2-dioctadecanoyl-sn-glycerol 3-phosphate [cytosol] => ADP [cytosol] + 1,2-dioctadecanoyl-sn-glycerol 3-phosphate [periplasm] + Phosphate [cytosol] + H+ [cytosol]
   Genes: ECBD_2681

209. Phosphatidate transport via ABC system (n-C18:1, periplasm) (PA181abcpp)
   ATP [cytosol] + 1,2-dioctadec-11-enoyl-sn-glycerol 3-phosphate [cytosol] + H2O [cytosol] => ADP [cytosol] + 1,2-dioctadec-11-enoyl-sn-glycerol 3-phosphate [periplasm] + Phosphate [cytosol] + H+ [cytosol]
   Genes: ECBD_2681

210. Phenylacetaldehyde reversible transport via proton symport (periplasm) (PACALDt2rpp)
   Phenylacetaldehyde [periplasm] + H+ [periplasm] <=> H+ [cytosol] + Phenylacetaldehyde [cytosol]

211. Phosphatidylethanolamine transport via ABC system (n-C12:0, periplasm) (PE120abcpp)
   ATP [cytosol] + phosphatidylethanolamine (didodecanoyl, n-C12:0) [cytosol] + H2O [cytosol] => ADP [cytosol] + phosphatidylethanolamine (didodecanoyl, n-C12:0) [periplasm] + Phosphate [cytosol] + H+ [cytosol]
   Genes: ECBD_2681

212. Phosphatidylethanolamine transport via ABC system (n-C14:0, periplasm) (PE140abcpp)
   ATP [cytosol] + phosphatidylethanolamine (ditetradecanoyl, n-C14:0) [cytosol] + H2O [cytosol] => ADP [cytosol] + Phosphate [cytosol] + phosphatidylethanolamine (ditetradecanoyl, n-C14:0) [periplasm] + H+ [cytosol]
   Genes: ECBD_2681

213. Phosphatidylethanolamine transport via ABC system (n-C14:1, periplasm) (PE141abcpp)
   ATP [cytosol] + phosphatidylethanolamine (ditetradec-7-enoyl, n-C14:1) [cytosol] + H2O [cytosol] => phosphatidylethanolamine (ditetradec-7-enoyl, n-C14:1) [periplasm] + ADP [cytosol] + Phosphate [cytosol] + H+ [cytosol]
   Genes: ECBD_2681

214. Phosphatidylethanolamine transport via ABC system (n-C16:0, periplasm) (PE160abcpp)
   phosphatidylethanolamine (dihexadecanoyl, n-C16:0) [cytosol] + ATP [cytosol] + H2O [cytosol] => ADP [cytosol] + Phosphate [cytosol] + phosphatidylethanolamine (dihexadecanoyl, n-C16:0) [periplasm] + H+ [cytosol]
   Genes: ECBD_2681

215. Phosphatidylethanolamine transport via ABC system (n-C16:1, periplasm) (PE161abcpp)
   ATP [cytosol] + phosphatidylethanolamine (dihexadec-9enoyl, n-C16:1) [cytosol] + H2O [cytosol] => ADP [cytosol] + Phosphate [cytosol] + H+ [cytosol] + phosphatidylethanolamine (dihexadec-9enoyl, n-C16:1) [periplasm]
   Genes: ECBD_2681

216. Phosphatidylethanolamine transport via ABC system (n-C18:0, periplasm) (PE180abcpp)
   ATP [cytosol] + phosphatidylethanolamine (dioctadecanoyl, n-C18:0) [cytosol] + H2O [cytosol] => phosphatidylethanolamine (dioctadecanoyl, n-C18:0) [periplasm] + ADP [cytosol] + H+ [cytosol] + Phosphate [cytosol]
   Genes: ECBD_2681

217. Phosphatidylethanolamine transport via ABC system (n-C18:1, periplasm) (PE181abcpp)
   ATP [cytosol] + phosphatidylethanolamine (dioctadec-11-enoyl, n-C18:1) [cytosol] + H2O [cytosol] => ADP [cytosol] + phosphatidylethanolamine (dioctadec-11-enoyl, n-C18:1) [periplasm] + Phosphate [cytosol] + H+ [cytosol]
   Genes: ECBD_2681

218. Phosphatidylglycerol transport via ABC system (n-C12:0, periplasm) (PG120abcpp)
   ATP [cytosol] + Phosphatidylglycerol (didodecanoyl, n-C12:0) [cytosol] + H2O [cytosol] => ADP [cytosol] + Phosphatidylglycerol (didodecanoyl, n-C12:0) [periplasm] + Phosphate [cytosol] + H+ [cytosol]
   Genes: ECBD_2681

219. Phosphatidylglycerol transport via ABC system (n-C14:0, periplasm) (PG140abcpp)
   ATP [cytosol] + H2O [cytosol] + Phosphatidylglycerol (ditetradecanoyl, n-C14:0) [cytosol] => ADP [cytosol] + Phosphate [cytosol] + H+ [cytosol] + Phosphatidylglycerol (ditetradecanoyl, n-C14:0) [periplasm]
   Genes: ECBD_2681

220. Phosphatidylglycerol transport via ABC system (n-C14:1, periplasm) (PG141abcpp)
   ATP [cytosol] + H2O [cytosol] + Phosphatidylglycerol (ditetradec-7-enoyl, n-C14:1) [cytosol] => ADP [cytosol] + Phosphatidylglycerol (ditetradec-7-enoyl, n-C14:1) [periplasm] + Phosphate [cytosol] + H+ [cytosol]
   Genes: ECBD_2681

221. Phosphatidylglycerol transport via ABC system (n-C16:0, periplasm) (PG160abcpp)
   ATP [cytosol] + H2O [cytosol] + Phosphatidylglycerol (dihexadecanoyl, n-C16:0) [cytosol] => ADP [cytosol] + Phosphatidylglycerol (dihexadecanoyl, n-C16:0) [periplasm] + Phosphate [cytosol] + H+ [cytosol]
   Genes: ECBD_2681

222. Phosphatidylglycerol transport via ABC system (n-C16:1, periplasm) (PG161abcpp)
   ATP [cytosol] + Phosphatidylglycerol (dihexadec-9-enoyl, n-C16:1) [cytosol] + H2O [cytosol] => ADP [cytosol] + Phosphate [cytosol] + H+ [cytosol] + Phosphatidylglycerol (dihexadec-9-enoyl, n-C16:1) [periplasm]
   Genes: ECBD_2681

223. Phosphatidylglycerol transport via ABC system (n-C18:0, periplasm) (PG180abcpp)
   ATP [cytosol] + H2O [cytosol] + Phosphatidylglycerol (dioctadecanoyl, n-C18:0) [cytosol] => ADP [cytosol] + Phosphate [cytosol] + Phosphatidylglycerol (dioctadecanoyl, n-C18:0) [periplasm] + H+ [cytosol]
   Genes: ECBD_2681

224. Phosphatidylglycerol transport via ABC system (n-C18:1, periplasm) (PG181abcpp)
   ATP [cytosol] + H2O [cytosol] + Phosphatidylglycerol (dioctadec-11-enoyl, n-C18:1) [cytosol] => ADP [cytosol] + H+ [cytosol] + Phosphate [cytosol] + Phosphatidylglycerol (dioctadec-11-enoyl, n-C18:1) [periplasm]
   Genes: ECBD_2681

225. Phosphatidylglycerophosphate transport via ABC system (n-C12:0, periplasm) (PGP120abcpp)
   ATP [cytosol] + H2O [cytosol] + Phosphatidylglycerophosphate (didodecanoyl, n-C12:0) [cytosol] => ADP [cytosol] + Phosphate [cytosol] + H+ [cytosol] + Phosphatidylglycerophosphate (didodecanoyl, n-C12:0) [periplasm]
   Genes: ECBD_2681

226. Phosphatidylglycerophosphate transport via ABC system (n-C14:0, periplasm) (PGP140abcpp)
   ATP [cytosol] + Phosphatidylglycerophosphate (ditetradecanoyl, n-C14:0) [cytosol] + H2O [cytosol] => ADP [cytosol] + Phosphate [cytosol] + H+ [cytosol] + Phosphatidylglycerophosphate (ditetradecanoyl, n-C14:0) [periplasm]
   Genes: ECBD_2681

227. Phosphatidylglycerophosphate transport via ABC system (n-C14:1, periplasm) (PGP141abcpp)
   ATP [cytosol] + Phosphatidylglycerophosphate (ditetradec-7-enoyl, n-C14:1) [cytosol] + H2O [cytosol] => ADP [cytosol] + Phosphatidylglycerophosphate (ditetradec-7-enoyl, n-C14:1) [periplasm] + Phosphate [cytosol] + H+ [cytosol]
   Genes: ECBD_2681

228. Phosphatidylglycerophosphate transport via ABC system (n-C16:0, periplasm) (PGP160abcpp)
   ATP [cytosol] + Phosphatidylglycerophosphate (dihexadecanoyl, n-C16:0) [cytosol] + H2O [cytosol] => Phosphatidylglycerophosphate (dihexadecanoyl, n-C16:0) [periplasm] + ADP [cytosol] + H+ [cytosol] + Phosphate [cytosol]
   Genes: ECBD_2681

229. Phosphatidylglycerophosphate transport via ABC system (n-C16:1, periplasm) (PGP161abcpp)
   ATP [cytosol] + H2O [cytosol] + Phosphatidylglycerophosphate (dihexadec-9-enoyl, n-C16:1) [cytosol] => ADP [cytosol] + H+ [cytosol] + Phosphate [cytosol] + Phosphatidylglycerophosphate (dihexadec-9-enoyl, n-C16:1) [periplasm]
   Genes: ECBD_2681

230. Phosphatidylglycerophosphate transport via ABC system (n-C18:0, periplasm) (PGP180abcpp)
   ATP [cytosol] + H2O [cytosol] + Phosphatidylglycerophosphate (dioctadecanoyl, n-C18:0) [cytosol] => ADP [cytosol] + Phosphate [cytosol] + H+ [cytosol] + Phosphatidylglycerophosphate (dioctadecanoyl, n-C18:0) [periplasm]
   Genes: ECBD_2681

231. Phosphatidylglycerophosphate transport via ABC system (n-C18:1, periplasm) (PGP181abcpp)
   ATP [cytosol] + Phosphatidylglycerophosphate (dioctadec-11-enoyl, n-C18:1) [cytosol] + H2O [cytosol] => ADP [cytosol] + Phosphatidylglycerophosphate (dioctadec-11-enoyl, n-C18:1) [periplasm] + H+ [cytosol] + Phosphate [cytosol]
   Genes: ECBD_2681

232. Protoheme transport via ABC system (periplasm) (PHEMEabcpp), EC 3.6.3.41
   ATP [cytosol] + H2O [cytosol] + Protoheme [cytosol] => H+ [cytosol] + ADP [cytosol] + Phosphate [cytosol] + Protoheme [periplasm]
   Genes: ECBD_1459 and ECBD_1460 and ECBD_1461 and ECBD_1462 and ECBD_1463

233. L-phenylalanine reversible transport via proton symport (periplasm) (PHEt2rpp)
   H+ [periplasm] + L-Phenylalanine [periplasm] <=> L-Phenylalanine [cytosol] + H+ [cytosol]
   Genes: ECBD_2166 or ECBD_3507 or ECBD_3086

234. Pantothenate sodium symporter (periplasm) (PNTOt4pp)
   Sodium [periplasm] + (R)-Pantothenate [periplasm] => Sodium [cytosol] + (R)-Pantothenate [cytosol]
   Genes: ECBD_0487

235. Propanal transport via channel (periplasm) (PPALtpp)
   Propanal [cytosol] <=> Propanal [periplasm]

236. Na+/Propionate symporter (periplasm) (PPAt4pp)
   Sodium [periplasm] + Propionate (n-C3:0) [periplasm] => Sodium [cytosol] + Propionate (n-C3:0) [cytosol]
   Genes: ECBD_2578

237. 3-phenylpropionate transport via proton symport, reversible (periplasm) (PPPNt2rpp)
   Phenylpropanoate [periplasm] + H+ [periplasm] <=> H+ [cytosol] + Phenylpropanoate [cytosol]
   Genes: ECBD_1148

238. L-Prolinylglycine (Pro-Gly) transport via ABC system (periplasm) (PROGLYabcpp)
   ATP [cytosol] + L-Prolinylglycine [periplasm] + H2O [cytosol] => ADP [cytosol] + L-Prolinylglycine [cytosol] + Phosphate [cytosol] + H+ [cytosol]
   Genes: ECBD_0192 and ECBD_0193 and ECBD_0194 and ECBD_0195 and ECBD_0196

239. L-proline transport via ABC system (periplasm) (PROabcpp)
   L-Proline [periplasm] + ATP [cytosol] + H2O [cytosol] => ADP [cytosol] + Phosphate [cytosol] + L-Proline [cytosol] + H+ [cytosol]
   Genes: ECBD_1042 and ECBD_1041 and ECBD_1040

240. L-proline reversible transport via proton symport (periplasm) (PROt2rpp)
   L-Proline [periplasm] + H+ [periplasm] <=> L-Proline [cytosol] + H+ [cytosol]
   Genes: ECBD_3920

241. Na+/Proline-L symporter (periplasm) (PROt4pp)
   L-Proline [periplasm] + Sodium [periplasm] => Sodium [cytosol] + L-Proline [cytosol]
   Genes: ECBD_2578

242. Psicoselysine transport via proton symport (periplasm) (PSCLYSt2pp)
   psicoselysine [periplasm] + H+ [periplasm] => psicoselysine [cytosol] + H+ [cytosol]
   Genes: ECBD_0378

243. Putrescine transport via ABC system (periplasm) (PTRCabcpp), EC 3.6.3.31
   Putrescine [periplasm] + ATP [cytosol] + H2O [cytosol] => ADP [cytosol] + Phosphate [cytosol] + Putrescine [cytosol] + H+ [cytosol]
   Genes: (ECBD_2740 and ECBD_2739 and ECBD_2738 and ECBD_2737) or (ECBD_2473 and ECBD_2474 and ECBD_2475 and ECBD_2476) or (ECBD_2199 and ECBD_2198 and ECBD_2197 and ECBD_2196)

244. Putrescine/ornithine antiporter (periplasm) (PTRCORNt7pp)
   Ornithine [cytosol] + Putrescine [periplasm] <=> Ornithine [periplasm] + Putrescine [cytosol]
   Genes: ECBD_2969

245. Arginine/ornithine antiporter (periplasm) (ARGORNt7pp)
   L-Arginine [periplasm] + Ornithine [cytosol] <=> L-Arginine [cytosol] + Ornithine [periplasm]
   Genes: ECBD_2041

246. Arginine/agmatine antiport (periplasm) (ARGAGMt7pp)
   Agmatine [cytosol] + L-Arginine [periplasm] <=> Agmatine [periplasm] + L-Arginine [cytosol]
   Genes: ECBD_3916

247. L-arginine transport out via proton antiport (cytoplasm to periplasm) (ARGt3pp)
   L-Arginine [cytosol] + H+ [periplasm] => L-Arginine [periplasm] + H+ [cytosol]
   Genes: ECBD_0815

248. L-arginine transport via ABC system (periplasm) (ARGabcpp), EC 3.6.3.21
   L-Arginine [periplasm] + ATP [cytosol] + H2O [cytosol] => ADP [cytosol] + Phosphate [cytosol] + L-Arginine [cytosol] + H+ [cytosol]
   Genes: (ECBD_1349 and ECBD_1352 and ECBD_1353 and ECBD_1351) or (ECBD_2731 and ECBD_2734 and ECBD_2733 and ECBD_2730 and ECBD_2732)

249. Ornithine transport via ABC system (periplasm) (ORNabcpp), EC 3.6.3.21
   ATP [cytosol] + H2O [cytosol] + Ornithine [periplasm] => H+ [cytosol] + ADP [cytosol] + Phosphate [cytosol] + Ornithine [cytosol]
   Genes: ECBD_1349 and ECBD_1352 and ECBD_1353 and ECBD_1351

250. Putrescine transport in via proton symport (PTRCt2pp)
   H+ [periplasm] + Putrescine [periplasm] => H+ [cytosol] + Putrescine [cytosol]
   Genes: ECBD_2321 or ECBD_2969

251. Pyridoxamine import (PYDAMtpp)
   Pyridoxamine [periplasm] => Pyridoxamine [cytosol]

252. Pyridoxine import (PYDXNtpp)
   Pyridoxine [periplasm] => Pyridoxine [cytosol]

253. Pyridoxal import (PYDXtpp)
   Pyridoxal [periplasm] => Pyridoxal [cytosol]

254. Quinate transport (periplasm) (QUIN2tpp)
   Quinate [periplasm] <=> Quinate [cytosol]

255. D-ribose transport via ABC system (periplasm) (RIBabcpp), EC 3.6.3.17
   ATP [cytosol] + D-Ribose [periplasm] + H2O [cytosol] => H+ [cytosol] + ADP [cytosol] + Phosphate [cytosol] + D-Ribose [cytosol]
   Genes: (ECBD_3803 and ECBD_3806 and ECBD_3805 and ECBD_3804) or (ECBD_4281 and ECBD_4279 and ECBD_4280 and rbsD) or (ECBD_3943 and ECBD_3942 and ECBD_3944)

256. L-rhamnose transport via proton symport (periplasm) (RMNtpp)
   H+ [periplasm] + L-Rhamnose [periplasm] => H+ [cytosol] + L-Rhamnose [cytosol]
   Genes: ECBD_4116

257. D-sorbitol transport via PEP:Pyr PTS (periplasm) (SBTptspp)
   Phosphoenolpyruvate [cytosol] + D-Sorbitol [periplasm] => Pyruvate [cytosol] + D-Sorbitol 6-phosphate [cytosol]
   Genes: ECBD_1266 and ECBD_1265 and ECBD_1023 and ECBD_1021 and ECBD_1022

258. L-serine reversible transport via proton symport (periplasm) (SERt2rpp)
   L-Serine [periplasm] + H+ [periplasm] <=> H+ [cytosol] + L-Serine [cytosol]
   Genes: ECBD_0932 or ECBD_0624

259. L-serine via sodium symport (periplasm) (SERt4pp)
   L-Serine [periplasm] + Sodium [periplasm] => Sodium [cytosol] + L-Serine [cytosol]
   Genes: ECBD_0651

260. Shikimate transport in via proton symport (periplasm) (SKMt2pp)
   H+ [periplasm] + Shikimate [periplasm] => H+ [cytosol] + Shikimate [cytosol]
   Genes: ECBD_1665

261. Sucrose transport via PEP:Pyr  (periplasm) (SUCptspp)
   Sucrose [periplasm] + Phosphoenolpyruvate [cytosol] => Pyruvate [cytosol] + Sucrose 6-phosphate [cytosol]
   Genes: ECBD_1264 and ECBD_1252 and ECBD_1266 and ECBD_1265

262. Sulfoacetate transport via ABC system (periplasm) (SULFACabcpp)
   sulfoacetate [periplasm] + ATP [cytosol] + H2O [cytosol] => sulfoacetate [cytosol] + ADP [cytosol] + Phosphate [cytosol] + H+ [cytosol]
   Genes: ECBD_2659 and ECBD_2662 and ECBD_2661

263. D-tartrate transport via proton symport (3 H) (periplasm) (TARTt2_3pp)
   3 H+ [periplasm] + D-tartrate [periplasm] => D-tartrate [cytosol] + 3 H+ [cytosol]
   Genes: ECBD_3908

264. Taurine transport via ABC system (periplasm) (TAURabcpp), EC 3.6.3.36
   ATP [cytosol] + Taurine [periplasm] + H2O [cytosol] => ADP [cytosol] + Taurine [cytosol] + Phosphate [cytosol] + H+ [cytosol]
   Genes: ECBD_3296 and ECBD_3295 and ECBD_3294

265. Thiol:disulfide reductase (DsbC) (TDSR1)
   fused thiol:disulfide interchange protein (reduced) [cytosol] + protein disulfide isomerase II (oxidized) [periplasm] => fused thiol:disulfide interchange protein (oxidized) [cytosol] + protein disulfide isomerase II (reduced) [periplasm]
   Genes: ECBD_0844 and ECBD_3895

266. Thiol:disulfide reductase (DsbG) (TDSR2)
   periplasmic disulfide isomerase/thiol-disulphide oxidase (oxidized) [periplasm] + fused thiol:disulfide interchange protein (reduced) [cytosol] => periplasmic disulfide isomerase/thiol-disulphide oxidase (reduced) [periplasm] + fused thiol:disulfide interchange protein (oxidized) [cytosol]
   Genes: ECBD_3895 and ECBD_3048

267. Thymidine transport in via proton symport (periplasm) (THMDt2pp)
   H+ [periplasm] + Thymidine [periplasm] => H+ [cytosol] + Thymidine [cytosol]
   Genes: ECBD_1280 or nupG

268. Thiamine transport via ABC system (periplasm) (THMabcpp)
   ATP [cytosol] + Thiamin [periplasm] + H2O [cytosol] => Thiamin [cytosol] + ADP [cytosol] + Phosphate [cytosol] + H+ [cytosol]
   Genes: ECBD_3549 and ECBD_3550 and ECBD_3551

269. Thymine transport out via proton antiport (periplasm) (THYMt3pp)
   Thymine [cytosol] + H+ [periplasm] => H+ [cytosol] + Thymine [periplasm]

270. Trehalose transport via PEP:Pyr PTS (periplasm) (TREptspp), EC 2.7.1.69
   Phosphoenolpyruvate [cytosol] + Trehalose [periplasm] => Pyruvate [cytosol] + alpha,alpha'-Trehalose 6-phosphate [cytosol]
   Genes: ECBD_1264 and ECBD_1266 and ECBD_1265 and ECBD_3793

271. L-tryptophan reversible transport via proton symport (periplasm) (TRPt2rpp)
   L-Tryptophan [periplasm] + H+ [periplasm] <=> L-Tryptophan [cytosol] + H+ [cytosol]
   Genes: ECBD_0579 or ECBD_4323 or ECBD_2166 or ECBD_3507

272. L-tyrosine reversible transport via proton symport (periplasm) (TYRt2rpp)
   L-Tyrosine [periplasm] + H+ [periplasm] <=> L-Tyrosine [cytosol] + H+ [cytosol]
   Genes: ECBD_2166 or ECBD_1733 or ECBD_3507 or ECBD_3086

273. Uracil transport in via proton symport (periplasm) (URAt2pp)
   Uracil [periplasm] + H+ [periplasm] => H+ [cytosol] + Uracil [cytosol]
   Genes: ECBD_1191

274. URAt2rpp
   Uracil [periplasm] + H+ [periplasm] <=> H+ [cytosol] + Uracil [cytosol]
   Genes: ECBD_2588

275. Urea transport via facilitate diffusion (periplasm) (UREAtpp)
   Urea [periplasm] <=> Urea [cytosol]
   Genes: ECBD_4097

276. Uridine transport in via proton symport (periplasm) (URIt2pp)
   Uridine [periplasm] + H+ [periplasm] => Uridine [cytosol] + H+ [cytosol]
   Genes: ECBD_1280 or nupG

277. L-valine transport via ABC system (periplasm) (VALabcpp)
   ATP [cytosol] + L-Valine [periplasm] + H2O [cytosol] => H+ [cytosol] + ADP [cytosol] + L-Valine [cytosol] + Phosphate [cytosol]
   Genes: ECBD_0287 and ECBD_0286 and ECBD_0284 and ECBD_0281 and ECBD_0285

278. L-valine reversible transport via proton symport (periplasm) (VALt2rpp)
   H+ [periplasm] + L-Valine [periplasm] <=> H+ [cytosol] + L-Valine [cytosol]
   Genes: ECBD_3260 or (ECBD_1037 and ECBD_1038)

279. Xanthine transport in via proton symport (periplasm) (XANt2pp)
   H+ [periplasm] + Xanthine [periplasm] => H+ [cytosol] + Xanthine [cytosol]
   Genes: ECBD_0070 or ECBD_0855

280. Xanthine reversible transport (periplasm) (XANtpp)
   Xanthine [periplasm] <=> Xanthine [cytosol]

281. L-xylulose transport in via proton symport (periplasm) (XYLUt2pp)
   L-Xylulose [periplasm] + H+ [periplasm] => L-Xylulose [cytosol] + H+ [cytosol]
   Genes: ECBD_0157 and ECBD_0156 and ECBD_0155

282. D-xylose transport via ABC system (periplasm) (XYLabcpp)
   ATP [cytosol] + D-Xylose [periplasm] + H2O [cytosol] => ADP [cytosol] + Phosphate [cytosol] + D-Xylose [cytosol] + H+ [cytosol]
   Genes: ECBD_0168 and xylG and ECBD_0166

283. D-xylose transport in via proton symport (periplasm) (XYLt2pp)
   D-Xylose [periplasm] + H+ [periplasm] => D-Xylose [cytosol] + H+ [cytosol]
   Genes: ECBD_4005

284. 4-hydroxy-L-threonine transport (4HTHRtrpp)
   4-Hydroxy-L-threonine [periplasm] + H+ [periplasm] <=> 4-Hydroxy-L-threonine [cytosol] + H+ [cytosol]
   Genes: ECBD_0624

285. 1-deoxy-d-xyluose transport (DXYLUDtpp)
   H+ [periplasm] + 1-deoxy-D-xylulose [periplasm] => 1-deoxy-D-xylulose [cytosol] + H+ [cytosol]

286. N-Acetyl-D-galactosamine transport via PEP:Pyr PTS  (periplasm) (ACGALptspp)
   Phosphoenolpyruvate [cytosol] + N-Acetyl-D-galactosamine [periplasm] => Pyruvate [cytosol] + N Acetyl D galactosamine 6 phosphate [cytosol]
   Genes: ECBD_0609 and ECBD_0608 and ECBD_0607 and ECBD_0606 and ECBD_0605

287. L-arabinose transport via ABC system (periplasm) (ARBabcpp), EC 3.6.3.17
   L-Arabinose [periplasm] + ATP [cytosol] + H2O [cytosol] => ADP [cytosol] + Phosphate [cytosol] + L-Arabinose [cytosol] + H+ [cytosol]
   Genes: ECBD_1740 and ECBD_1741 and ECBD_1742

288. L-arabinose transport via proton symport (periplasm) (ARBt2rpp)
   L-Arabinose [periplasm] + H+ [periplasm] <=> H+ [cytosol] + L-Arabinose [cytosol]
   Genes: ECBD_0883

289. L-arabinose transport via proton antiport (periplasm) (ARBt3ipp)
   H+ [periplasm] + L-Arabinose [cytosol] => L-Arabinose [periplasm] + H+ [cytosol]
   Genes: ECBD_2114

290. Lysine/Cadaverine antiporter (periplasm) (CADVtpp)
   1,5-Diaminopentane [cytosol] + L-Lysine [periplasm] + H+ [periplasm] => 1,5-Diaminopentane [periplasm] + L-Lysine [cytosol] + H+ [cytosol]
   Genes: ECBD_3898

291. L-lysine transport out via proton antiport (cytoplasm to periplasm) (LYSt3pp)
   L-Lysine [cytosol] + H+ [periplasm] => L-Lysine [periplasm] + H+ [cytosol]
   Genes: ECBD_0815

292. L-lysine transport via ABC system (periplasm) (LYSabcpp), EC 3.6.3.21
   ATP [cytosol] + L-Lysine [periplasm] + H2O [cytosol] => L-Lysine [cytosol] + ADP [cytosol] + Phosphate [cytosol] + H+ [cytosol]
   Genes: ECBD_1349 and ECBD_1352 and ECBD_1353 and ECBD_1351

293. L-lysine transport in via proton symport (periplasm) (LYSt2pp)
   H+ [periplasm] + L-Lysine [periplasm] => H+ [cytosol] + L-Lysine [cytosol]
   Genes: ECBD_1502

294. Citrate transport out via proton antiport (periplasm) (CITt3pp)
   Citrate [cytosol] + H+ [periplasm] => H+ [cytosol] + Citrate [periplasm]

295. Citrate transport via succinate antiport (periplasm) (CITt7pp)
   Succinate [cytosol] + Citrate [periplasm] => Citrate [cytosol] + Succinate [periplasm]
   Genes: ECBD_3040

296. Succinate transport via proton symport (2 H) (periplasm) (SUCCt2_2pp)
   Succinate [periplasm] + 2 H+ [periplasm] => Succinate [cytosol] + 2 H+ [cytosol]
   Genes: ECBD_0211

297. Succinate:aspartate antiporter (periplasm) (SUCASPtpp)
   L-Aspartate [periplasm] + Succinate [cytosol] => Succinate [periplasm] + L-Aspartate [cytosol]
   Genes: ECBD_3893 or ECBD_3908 or ECBD_3029 Closed in the default model.

298. Succintate transport via proton symport (3 H) (periplasm) (SUCCt2_3pp)
   3 H+ [periplasm] + Succinate [periplasm] => Succinate [cytosol] + 3 H+ [cytosol]
   Genes: ECBD_3908 or ECBD_3893

299. Succinate transport out via proton antiport (periplasm) (SUCCt3pp)
   Succinate [cytosol] + H+ [periplasm] => Succinate [periplasm] + H+ [cytosol]

300. Tartrate/succinate antiporter (periplasm) (TARTRt7pp)
   Succinate [cytosol] + L-tartrate [periplasm] <=> L-tartrate [cytosol] + Succinate [periplasm]
   Genes: ECBD_0678

301. Succinate:fumarate antiporter (periplasm) (SUCFUMtpp)
   Succinate [cytosol] + Fumarate [periplasm] => Fumarate [cytosol] + Succinate [periplasm]
   Genes: ECBD_3908 or ECBD_3029 or ECBD_3893 Closed in the default model.

302. Succinate:malate antiporter (periplasm) (SUCMALtpp)
   Succinate [cytosol] + L-Malate [periplasm] => Succinate [periplasm] + L-Malate [cytosol]
   Genes: ECBD_3893 or ECBD_3908 or ECBD_3029 Closed in the default model.

303. L-malate transport out via proton antiport (periplasm) (MALt3pp)
   H+ [periplasm] + L-Malate [cytosol] => H+ [cytosol] + L-Malate [periplasm]

304. Malate transport via proton symport (2 H) (periplasm) (MALt2_2pp)
   L-Malate [periplasm] + 2 H+ [periplasm] => L-Malate [cytosol] + 2 H+ [cytosol]
   Genes: ECBD_0211

305. Malate transport via proton symport (3 H) (periplasm) (MALt2_3pp)
   L-Malate [periplasm] + 3 H+ [periplasm] => L-Malate [cytosol] + 3 H+ [cytosol]
   Genes: ECBD_3908 or ECBD_3893

306. Succinate:D-tartrate antiporter (periplasm) (SUCTARTtpp)
   Succinate [cytosol] + D-tartrate [periplasm] => D-tartrate [cytosol] + Succinate [periplasm]
   Genes: ECBD_3908 Closed in the default model.

307. D-carnitine transport via ABC system (periplasm) (CRNDabcpp)
   ATP [cytosol] + H2O [cytosol] + D-Carnitine [periplasm] => ADP [cytosol] + Phosphate [cytosol] + D-Carnitine [cytosol] + H+ [cytosol]
   Genes: ECBD_1042 and ECBD_1041 and ECBD_1040

308. D-carnitine outward transport (H+ antiport) (CRNDt2rpp)
   D-Carnitine [periplasm] + H+ [periplasm] <=> D-Carnitine [cytosol] + H+ [cytosol]
   Genes: ECBD_3920

309. L-carnitine/D-carnitine antiporter (periplasm) (CRNt8pp)
   L-Carnitine [periplasm] + D-Carnitine [cytosol] => L-Carnitine [cytosol] + D-Carnitine [periplasm]
   Genes: ECBD_3575

310. L-cysteine export via ABC system (cytoplasm to periplasm) (CYSabc2pp), EC 3.6.3.21
   ATP [cytosol] + H2O [cytosol] + L-Cysteine [cytosol] => ADP [cytosol] + Phosphate [cytosol] + H+ [cytosol] + L-Cysteine [periplasm]
   Genes: ECBD_2709 and ECBD_2708

311. L-cysteine uptake via ABC system (periplasm) (CYSabcpp), EC 3.6.3.21
   ATP [cytosol] + L-Cysteine [periplasm] + H2O [cytosol] => ADP [cytosol] + Phosphate [cytosol] + H+ [cytosol] + L-Cysteine [cytosol]

312. L-cysteine export via facilitated transport (CYStpp)
   L-Cysteine [cytosol] => L-Cysteine [periplasm]
   Genes: ECBD_1102 or ECBD_2107

313. Formate transport via proton symport (uptake only, periplasm) (FORt2pp)
   H+ [periplasm] + Formate [periplasm] => Formate [cytosol] + H+ [cytosol]
   Genes: ECBD_2691 or ECBD_1196

314. Formate transport via diffusion (cytoplasm to periplasm) (FORtppi)
   Formate [cytosol] => Formate [periplasm]
   Genes: ECBD_2691 or ECBD_1196

315. Glutathione export via ABC system (cytoplasm to periplasm) (GTHRDabc2pp)
   ATP [cytosol] + H2O [cytosol] + Reduced glutathione [cytosol] => Reduced glutathione [periplasm] + ADP [cytosol] + H+ [cytosol] + Phosphate [cytosol]
   Genes: ECBD_2709 and ECBD_2708

316. Reduced glutathione via ABC system (periplasm) (GTHRDabcpp)
   Reduced glutathione [periplasm] + ATP [cytosol] + H2O [cytosol] => ADP [cytosol] + Phosphate [cytosol] + H+ [cytosol] + Reduced glutathione [cytosol]
   Genes: ECBD_2794 and ECBD_2793 and ECBD_2792 and ECBD_2791

317. Lactose transport via proton aniport (periplasm) (LCTSt3ipp)
   Lactose [cytosol] + H+ [periplasm] => H+ [cytosol] + Lactose [periplasm]
   Genes: ECBD_1488 or ECBD_3546 or ECBD_2114

318. Lactose transport via proton symport (periplasm) (LCTStpp)
   Lactose [periplasm] + H+ [periplasm] <=> Lactose [cytosol] + H+ [cytosol]
   Genes: ECBD_3314

319. Melibiose transport in via symport (periplasm) (MELIBt2pp)
   H+ [periplasm] + Melibiose [periplasm] => Melibiose [cytosol] + H+ [cytosol]
   Genes: ECBD_3911

320. Melibiose transport in via antiport (periplasm) (MELIBt3ipp)
   Melibiose [cytosol] + H+ [periplasm] => Melibiose [periplasm] + H+ [cytosol]
   Genes: ECBD_2114

321. Spermidine transport via ABC system (periplasm) (SPMDabcpp), EC 3.6.3.31
   ATP [cytosol] + Spermidine [periplasm] + H2O [cytosol] => ADP [cytosol] + Phosphate [cytosol] + H+ [cytosol] + Spermidine [cytosol]
   Genes: (ECBD_2473 and ECBD_2474 and ECBD_2475 and ECBD_2476) or (ECBD_2199 and ECBD_2198 and ECBD_2197 and ECBD_2196)

322. Spermidine transport out via proton antiport (periplasm) (SPMDt3pp)
   H+ [periplasm] + Spermidine [cytosol] => H+ [cytosol] + Spermidine [periplasm]
   Genes: ECBD_2047 and ECBD_2046

323. L-threonine transport via ABC system (periplasm) (THRabcpp)
   L-Threonine [periplasm] + ATP [cytosol] + H2O [cytosol] => ADP [cytosol] + Phosphate [cytosol] + L-Threonine [cytosol] + H+ [cytosol]
   Genes: ECBD_0287 and ECBD_0286 and ECBD_0284 and ECBD_0281 and ECBD_0285

324. L-threonine efflux transport via proton antiport (periplasm) (THRt2pp)
   H+ [periplasm] + L-Threonine [cytosol] => H+ [cytosol] + L-Threonine [periplasm]
   Genes: ECBD_2810 or ECBD_4215

325. L-threonine reversible transport via proton symport (periplasm) (THRt2rpp)
   H+ [periplasm] + L-Threonine [periplasm] <=> L-Threonine [cytosol] + H+ [cytosol]
   Genes: ECBD_0624

326. L-threonine  via sodium symport (periplasm) (THRt4pp)
   Sodium [periplasm] + L-Threonine [periplasm] => Sodium [cytosol] + L-Threonine [cytosol]
   Genes: ECBD_0651

327. D-arabinose transport via proton symport (periplasm) (DARBt2rpp)
   D-Arabinose [periplasm] + H+ [periplasm] <=> D-Arabinose [cytosol] + H+ [cytosol]
   Genes: ECBD_0883

328. D-arabinose transport via proton antiport (periplasm) (DARBt3ipp)
   D-Arabinose [cytosol] + H+ [periplasm] => D-Arabinose [periplasm] + H+ [cytosol]
   Genes: ECBD_2114

329. D-arabinose transport via ABC system (periplasm) (DARBabcpp)
   ATP [cytosol] + H2O [cytosol] + D-Arabinose [periplasm] => D-Arabinose [cytosol] + ADP [cytosol] + Phosphate [cytosol] + H+ [cytosol]
   Genes: ECBD_1740 and ECBD_1741 and ECBD_1742